One subsystem of Methanosarcina_barkeri_str._fusaro_SEED_model (yw595/SEED), a genome-scale metabolic model of Methanosarcina barkeri str. Fusaro: 8 reactions and 5 genes.
The model file names no subsystems; reactions are grouped by the subsystem or pathway that their identifiers have in BiGG, VMH, KEGG or MetaCyc, so a group may be only a fragment of its pathway.

1. 2-Amino-4-hydroxy-6-(erythro-1,2,3-trihydroxypropyl), EC 3.1.3.1
   3 H2O + 7,8-Dihydroneopterin 3'-triphosphate → 3 Phosphate + 3 H+ + Dihydroneopterin  (cytosol)
   Genes: MBd4395

2. 2-Amino-4-hydroxy-6-(D-erythro-1,2,3-trihydroxypropyl)-7,8-, EC 4.1.2.25
   Dihydroneopterin → Glycolaldehyde + 6-hydroxymethyl dihydropterin  (cytosol)
   Genes: unknown gene

3. ATP:2-amino-4-hydroxy-6-hydroxymethyl-7,8-dihydropteridine, EC 2.7.6.3
   ATP + 6-hydroxymethyl dihydropterin → AMP + 2-Amino-4-hydroxy-6-hydroxymethyl-7-8-dihydropteridinediphosphate  (cytosol)
   Genes: unknown gene

4. 2-Amino-4-hydroxy-6-hydroxymethyl-7,8-dihydropteridine-, EC 2.5.1.15
   ABEE + 2-Amino-4-hydroxy-6-hydroxymethyl-7-8-dihydropteridinediphosphate → PPi + Dihydropteroate  (cytosol)
   Genes: MBd0698orMBd1058

5. 7,8-dihydropteroate:L-glutamate ligase (ADP-forming), EC 6.3.2.17
   ATP + L-Glutamate + Dihydropteroate → ADP + Phosphate + H+ + Dihydrofolate  (cytosol)
   Genes: MBd2326orMBd4060

6. Dihydroneopterin monophosphate dephosphorylase, EC 3.6.1.-
   H2O + Dihydroneopterin phosphate → Phosphate + H+ + Dihydroneopterin  (cytosol)
   Genes: unknown gene

7. tetrahydromethanopterin glutamate lyase (ATP), EC 6.3.2.33
   ATP + L-Glutamate + H4MPT → ADP + Phosphate + H+ + tetrahydrosarcinapterin  (cytosol)
   Genes: MBd2220

8. 2-Amino-4-hydroxy-6-(erythro-1,2,3-trihydroxypropyl), EC 4.2.3.12
   7,8-Dihydroneopterin 3'-triphosphate → H+ + Triphosphate + 6-Pyruvoyltetrahydropterin  (cytosol)
   Genes: MBd1614orMBd2017

Genes: MBd4395, MBd2326orMBd4060, MBd0698orMBd1058, MBd2220, MBd1614orMBd2017

Subsystem: Folate biosynthesis